Generated by homology with MetaCyc database (JunGeng/Microbiota-D3): pyruvate fermentation to butanol II (engineered)
Organism: Anaerostipes caccae L1-92
4 reactions and 12 genes.

1. butanol dehydrogenase;butyraldehyde reductase
   butan-1-ol + NAD+ <-> butan-1-al + NADH + H+  (system)
   Genes: WP_006566664.1 or LCQ53_RS15920 [WP_006566855.1] or LCQ53_RS14990 [WP_006567087.1] or WP_006567110.1 or WP_006567211.1 or WP_006568244.1 or LCQ53_RS09755 [WP_006568729.1] or WP_006568783.1

2. acetyl-CoA C-acetyltransferase;acetoacetyl-CoA thiolase;acetyl-CoA acetyltransferase;acetoacetyl-CoA beta-ketothiolase, EC 2.3.1.9
   2 acetyl-CoA <-> acetoacetyl-CoA + CoA  (system)
   Genes: WP_006565767.1

3. (S)-3-hydroxybutyryl-CoA dehydrogenase;hydroxybutyryl-coA dehydrogenase;(S)-3-hydroxybutanoyl-CoA dehydrogeanse, EC 1.1.1.35
   NAD+ + (S)-3-hydroxybutanoyl-CoA <-> acetoacetyl-CoA + NADH + H+  (system)
   Genes: WP_006565765.1

4. crotonyl-CoA hydratase;(S)-3-hydroxybutanoyl-CoA hydratase;crotonase;(S)-3-hydroxybutanoyl-CoA hydro-lyase (crotonoyl-CoA-forming);3-hydroxybutyryl-CoA dehydratase, EC 4.2.1.150
   (S)-3-hydroxybutanoyl-CoA <-> crotonyl-CoA + H2O  (system)
   Genes: LCQ53_RS00525 [WP_006565766.1] or WP_039947047.1

Genes: WP_006566664.1, LCQ53_RS15920, LCQ53_RS14990, WP_006567110.1, WP_006567211.1, WP_006568244.1, LCQ53_RS09755, WP_006568783.1, WP_006565767.1, LCQ53_RS00525, WP_039947047.1, WP_006565765.1